# Metabolic pathways - Yokenella regensburgei (part 10 of 10)
KEGG pathway yre01100
Organism: Yokenella regensburgei (Prokaryotes > Bacteria > Enterobacteria > Yokenella)
Genes are placed on KEGG's reference pathway by orthology. The organism may not use every step.

[Further reactions]
L-Rhamnulose <=> L-Rhamnulose 1-phosphate. ATP + L-Rhamnulose <=> ADP + L-Rhamnulose 1-phosphate (R03014, EC 2.7.1.5). Catalysed by rhamnulokinase: rhaB.
L-Rhamnulose 1-phosphate <=> Glycerone phosphate. L-Rhamnulose 1-phosphate <=> Glycerone phosphate + (S)-Lactaldehyde (R02263, EC 4.1.2.19). Catalysed by rhamnulose-1-phosphate aldolase: rhaD.
Deoxycytidine <=> Deoxyuridine. Deoxycytidine + H2O <=> Deoxyuridine + Ammonia (R02485, EC 3.5.4.5). Catalysed by cytidine deaminase: cdd.
Deoxyuridine <=> dUMP. ATP + Deoxyuridine <=> ADP + dUMP (R02099, EC 2.7.1.21). Catalysed by thymidine kinase: tdk.
Deoxyuridine <=> dUMP. dUMP + H2O <=> Deoxyuridine + Orthophosphate (R02102, EC 3.1.3.5, 3.1.3.89, 3.1.3.-). Catalysed by 5'-nucleotidase: nagD; 5'/3'-nucleotidase: surE; 5'-deoxynucleotidase: yfbR; pyrimidine 5'-nucleotidase: yjjG; 5'-nucleotidase / UDP-sugar diphosphatase: HEC60_23430.
Deoxyuridine <=> Uracil. Deoxyuridine + Orthophosphate <=> Uracil + 2-Deoxy-D-ribose 1-phosphate (R02484, EC 2.4.2.3, 2.4.2.4, 2.4.2.1). Catalysed by uridine phosphorylase: udp; thymidine phosphorylase: deoA; purine-nucleoside phosphorylase: xapA; purine-nucleoside phosphorylase: deoD.
(R)-Lactaldehyde <=> Methylglyoxal. (R)-Lactaldehyde + NAD+ <=> Methylglyoxal + NADH + H+ (R02527, EC 1.1.1.79). Catalysed by glyoxylate/hydroxypyruvate reductase: ghrA.
(R)-S-Lactoylglutathione <=> Methylglyoxal. (R)-S-Lactoylglutathione <=> Glutathione + Methylglyoxal (R02530, EC 4.4.1.5). Catalysed by lactoylglutathione lyase: gloA (HEC60_06530).
Mannitol <=> D-Mannitol 1-phosphate. Protein N(pi)-phospho-L-histidine + Mannitol <=> Protein histidine + D-Mannitol 1-phosphate (R02704, EC 2.7.1.197). Catalysed by mannitol PTS system EIICBA or EIICB component: HEC60_17255.
beta-D-Fructose 6-phosphate <=> alpha-D-Glucose 6-phosphate. alpha-D-Glucose 6-phosphate <=> beta-D-Fructose 6-phosphate (R02740, EC 5.3.1.9). Catalysed by glucose-6-phosphate isomerase: pgi; glucose-6-phosphate isomerase, archaeal: HEC60_21365, HEC60_21370.
2-Deoxy-D-ribose 1-phosphate <=> 2-Deoxy-D-ribose 5-phosphate (R02749, EC 5.4.2.7). Catalysed by phosphopentomutase: deoB.
2-Deoxy-D-ribose 5-phosphate <=> D-Glyceraldehyde 3-phosphate. 2-Deoxy-D-ribose 5-phosphate <=> D-Glyceraldehyde 3-phosphate + Acetaldehyde (R01066, EC 4.1.2.4). Catalysed by deoxyribose-phosphate aldolase: deoC (HEC60_21135).
2-Deoxy-D-ribose 5-phosphate <=> Deoxyribose. 2-Deoxy-D-ribose 5-phosphate + ADP <=> Deoxyribose + ATP (R02750, EC 2.7.1.15). Catalysed by ribokinase: rbsK.
3-Oxoacyl-[acyl-carrier protein] <=> (3R)-3-Hydroxyacyl-[acyl-carrier protein]. (3R)-3-Hydroxyacyl-[acyl-carrier protein] + NADP+ <=> 3-Oxoacyl-[acyl-carrier protein] + NADPH + H+ (R02767, EC 1.1.1.100). Catalysed by 3-oxoacyl-[acyl-carrier protein] reductase: HEC60_01355, fabG.
(3R)-3-Hydroxyacyl-[acyl-carrier protein] <=> trans-2,3-Dehydroacyl-[acyl-carrier protein]. (3R)-3-Hydroxyacyl-[acyl-carrier protein] <=> trans-2,3-Dehydroacyl-[acyl-carrier protein] + H2O (R10208, EC 4.2.1.59). Catalysed by 3-hydroxyacyl-[acyl-carrier protein] dehydratase / trans-2-decenoyl-[acyl-carrier protein] isomerase: fabA; 3-hydroxyacyl-[acyl-carrier-protein] dehydratase: fabZ.
UDP-N-acetylmuramoyl-L-alanine <=> UDP-N-acetylmuramoyl-L-alanyl-D-glutamate. ATP + UDP-N-acetylmuramoyl-L-alanine + D-Glutamate <=> ADP + Orthophosphate + UDP-N-acetylmuramoyl-L-alanyl-D-glutamate (R02783, EC 6.3.2.9). Catalysed by UDP-N-acetylmuramoylalanine--D-glutamate ligase: murD (HEC60_21625).
UDP-N-acetylmuramoyl-L-alanyl-gamma-D-glutamyl-L-lysine <=> UDPMurNAc(oyl-L-Ala-D-gamma-Glu-L-Lys-D-Ala-D-Ala). ATP + UDP-N-acetylmuramoyl-L-alanyl-gamma-D-glutamyl-L-lysine + D-Alanyl-D-alanine <=> ADP + Orthophosphate + UDPMurNAc(oyl-L-Ala-D-gamma-Glu-L-Lys-D-Ala-D-Ala) (R04573, EC 6.3.2.10). Catalysed by UDP-N-acetylmuramoyl-tripeptide--D-alanyl-D-alanine ligase: murF.
UDPMurNAc(oyl-L-Ala-D-gamma-Glu-L-Lys-D-Ala-D-Ala) <=> MurAc(oyl-L-Ala-D-gamma-Glu-L-Lys-D-Ala-D-Ala)-diphospho-undecaprenol. UDPMurNAc(oyl-L-Ala-D-gamma-Glu-L-Lys-D-Ala-D-Ala) + di-trans,poly-cis-Undecaprenyl phosphate <=> UMP + MurAc(oyl-L-Ala-D-gamma-Glu-L-Lys-D-Ala-D-Ala)-diphospho-undecaprenol (R05629, EC 2.7.8.13). Catalysed by phospho-N-acetylmuramoyl-pentapeptide-transferase: mraY.
MurAc(oyl-L-Ala-D-gamma-Glu-L-Lys-D-Ala-D-Ala)-diphospho-undecaprenol <=> Undecaprenyl-diphospho-N-acetylmuramoyl-(N-acetylglucosamine)-L-alanyl-gamma-D-glutamyl-L-lysyl-D-alanyl-D-alanine. MurAc(oyl-L-Ala-D-gamma-Glu-L-Lys-D-Ala-D-Ala)-diphospho-undecaprenol + UDP-N-acetyl-alpha-D-glucosamine <=> Undecaprenyl-diphospho-N-acetylmuramoyl-(N-acetylglucosamine)-L-alanyl-gamma-D-glutamyl-L-lysyl-D-alanyl-D-alanine + UDP (R05662, EC 2.4.1.227). Catalysed by UDP-N-acetylglucosamine--N-acetylmuramyl-(pentapeptide) pyrophosphoryl-undecaprenol N-acetylglucosamine transferase: murG.
XTP <=> Xanthosine 5'-phosphate. XTP + H2O <=> Xanthosine 5'-phosphate + Diphosphate (R02720, EC 3.6.1.66). Catalysed by XTP/dITP diphosphohydrolase: HEC60_14345.
Pantetheine <=> Pantetheine 4'-phosphate. ATP + Pantetheine <=> ADP + Pantetheine 4'-phosphate (R02971, EC 2.7.1.33). Catalysed by type I pantothenate kinase: coaA.
UDP-N-acetylmuramoyl-L-alanine <=> UDP-N-acetylmuramate. ATP + UDP-N-acetylmuramate + L-Alanine <=> ADP + Orthophosphate + UDP-N-acetylmuramoyl-L-alanine (R03193, EC 6.3.2.8). Catalysed by UDP-N-acetylmuramate--alanine ligase: murC (HEC60_21640).
O-Acetyl-L-homoserine <=> L-Cystathionine. O-Acetyl-L-homoserine + L-Cysteine <=> L-Cystathionine + Acetate (R03217, EC 2.5.1.48). Catalysed by cystathionine gamma-synthase: metB.
3-Hydroxyphenylacetate <=> 3,4-Dihydroxyphenylacetate. 3-Hydroxyphenylacetate + Oxygen + NADH + H+ <=> 3,4-Dihydroxyphenylacetate + NAD+ + H2O (R03299, EC 1.14.14.9). Catalysed by 4-hydroxyphenylacetate 3-monooxygenase: hpaB; flavin reductase (NADH): HEC60_20780.
2',3'-Cyclic AMP <=> 3'-AMP. 2',3'-Cyclic AMP + H2O <=> 3'-AMP (R03537, EC 3.1.4.16). Catalysed by 2',3'-cyclic-nucleotide 2'-phosphodiesterase / 3'-nucleotidase: HEC60_20030.
3'-AMP <=> Adenosine. 3'-AMP + H2O <=> Adenosine + Orthophosphate (R01562, EC 3.1.3.6). Catalysed by 2',3'-cyclic-nucleotide 2'-phosphodiesterase / 3'-nucleotidase: HEC60_20030; 5'/3'-nucleotidase: surE.
2',3'-Cyclic UMP <=> 3'-UMP. 2',3'-Cyclic UMP + H2O <=> 3'-UMP (R03538, EC 3.1.4.16). Catalysed by 2',3'-cyclic-nucleotide 2'-phosphodiesterase / 3'-nucleotidase: HEC60_20030.
3'-UMP <=> Uridine. 3'-UMP + H2O <=> Uridine + Orthophosphate (R01877, EC 3.1.3.6). Catalysed by 2',3'-cyclic-nucleotide 2'-phosphodiesterase / 3'-nucleotidase: HEC60_20030; 5'/3'-nucleotidase: surE.
Cyanate <=> Carbamate. Cyanate + H+ + HCO3- <=> CO2 + Carbamate (R03546, EC 4.2.1.104). Catalysed by cyanate lyase: cynS (HEC60_11270).
Carbamate <=> Carbamoyl phosphate. ATP + Carbamate <=> ADP + Carbamoyl phosphate (R01395, EC 2.7.2.2, 6.3.5.5). Catalysed by carbamate kinase: HEC60_12955, HEC60_14140, HEC60_20290, arcC; carbamoyl-phosphate synthase large subunit: carB; carbamoyl-phosphate synthase small subunit: carA.
L-Selenocysteine <=> L-Alanine + Hydrogen selenide. L-Selenocysteine + Reduced acceptor <=> Hydrogen selenide + L-Alanine + Acceptor (R03599, EC 4.4.1.16). Catalysed by cysteine desulfurase / selenocysteine lyase: sufS (HEC60_06780).
Hydrogen selenide <=> Selenophosphoric acid. ATP + Hydrogen selenide + H2O <=> AMP + Selenophosphoric acid + Orthophosphate (R03595, EC 2.7.9.3). Catalysed by selenide, water dikinase: selD (HEC60_04100).
Selenophosphoric acid <=> L-Selenocysteinyl-tRNA(Sec). L-Seryl-tRNA(Sec) + Selenophosphoric acid <=> L-Selenocysteinyl-tRNA(Sec) + Orthophosphate (R08219, EC 2.9.1.1). Catalysed by L-seryl-tRNA(Ser) seleniumtransferase: selA (HEC60_17235), HEC60_20165.
Linoleate <=> Phosphatidylcholine. Phosphatidylcholine + H2O <=> 1-Acyl-sn-glycero-3-phosphocholine + Linoleate (R07064, EC 3.1.1.4). Catalysed by phospholipase A1/A2: pldA.
Glutaminyl-tRNA <=> L-Glutamine. ATP + L-Glutamine + tRNA(Gln) <=> AMP + Diphosphate + Glutaminyl-tRNA (R03652, EC 6.1.1.18). Catalysed by glutaminyl-tRNA synthetase: glnS (HEC60_00590).
Aminoacetone <=> Methylglyoxal. Aminoacetone + H2O + Oxygen <=> Methylglyoxal + Ammonia + Hydrogen peroxide (R02529, EC 1.4.3.21). Catalysed by primary-amine oxidase: tynA.
Phylloquinone <=> Phylloquinol. Phylloquinone + NADH + H+ <=> Phylloquinol + NAD+ (R03816, EC 1.6.5.2). Catalysed by NAD(P)H dehydrogenase (quinone): wrbA; NAD(P)H dehydrogenase (quinone): HEC60_20020.
2',3'-Cyclic CMP <=> 3'-CMP. 2',3'-Cyclic CMP + H2O <=> 3'-CMP (R03929, EC 3.1.4.16). Catalysed by 2',3'-cyclic-nucleotide 2'-phosphodiesterase / 3'-nucleotidase: HEC60_20030.
3'-CMP <=> Cytidine. 3'-CMP + H2O <=> Cytidine + Orthophosphate (R02370, EC 3.1.3.6). Catalysed by 2',3'-cyclic-nucleotide 2'-phosphodiesterase / 3'-nucleotidase: HEC60_20030; 5'/3'-nucleotidase: surE.
3-Hydroxyisovaleryl-CoA <=> 3-Methylcrotonyl-CoA. 3-Hydroxyisovaleryl-CoA <=> 3-Methylcrotonyl-CoA + H2O (R04137, EC 4.2.1.17). Catalysed by enoyl-CoA hydratase: HEC60_05165; 3-hydroxyacyl-CoA dehydrogenase / enoyl-CoA hydratase / 3-hydroxybutyryl-CoA epimerase: fadJ; 3-hydroxyacyl-CoA dehydrogenase / enoyl-CoA hydratase / 3-hydroxybutyryl-CoA epimerase / enoyl-CoA isomerase: fadB.
2-Aminoethylphosphonate <=> Phosphonoacetaldehyde. 2-Aminoethylphosphonate + Pyruvate <=> Phosphonoacetaldehyde + L-Alanine (R04152, EC 2.6.1.37). Catalysed by 2-aminoethylphosphonate-pyruvate transaminase: phnW (HEC60_17655).
Globoside <=> alpha-D-Galactosyl-(1->4)-beta-D-galactosyl-(1->4)-beta-D-glucosyl-(1<->1)-ceramide. alpha-D-Galactosyl-(1->4)-beta-D-galactosyl-(1->4)-beta-D-glucosyl-(1<->1)-ceramide + N-Acetyl-D-galactosamine <=> Globoside + H2O (R04184, EC 3.2.1.52). Catalysed by hexosaminidase: HEC60_20250.
alpha-D-Galactosyl-(1->4)-beta-D-galactosyl-(1->4)-beta-D-glucosyl-(1<->1)-ceramide <=> Lactosylceramide. alpha-D-Galactosyl-(1->4)-beta-D-galactosyl-(1->4)-beta-D-glucosyl-(1<->1)-ceramide + H2O <=> D-Galactose + Lactosylceramide (R03618, EC 3.2.1.22). Catalysed by alpha-galactosidase: HEC60_06235.
(2S,3S)-3-Hydroxy-2-methylbutanoyl-CoA <=> 2-Methylacetoacetyl-CoA. (2S,3S)-3-Hydroxy-2-methylbutanoyl-CoA + NAD+ <=> 2-Methylacetoacetyl-CoA + NADH + H+ (R04203, EC 1.1.1.35). Catalysed by 3-hydroxyacyl-CoA dehydrogenase / enoyl-CoA hydratase / 3-hydroxybutyryl-CoA epimerase: fadJ; 3-hydroxyacyl-CoA dehydrogenase / enoyl-CoA hydratase / 3-hydroxybutyryl-CoA epimerase / enoyl-CoA isomerase: fadB.
(2S,3S)-3-Hydroxy-2-methylbutanoyl-CoA <=> 2-Methylbut-2-enoyl-CoA. (2S,3S)-3-Hydroxy-2-methylbutanoyl-CoA <=> 2-Methylbut-2-enoyl-CoA + H2O (R04204, EC 4.2.1.17). Catalysed by enoyl-CoA hydratase: HEC60_05165; 3-hydroxyacyl-CoA dehydrogenase / enoyl-CoA hydratase / 3-hydroxybutyryl-CoA epimerase: fadJ; 3-hydroxyacyl-CoA dehydrogenase / enoyl-CoA hydratase / 3-hydroxybutyryl-CoA epimerase / enoyl-CoA isomerase: fadB.
N-Acetyl-D-galactosaminyl-(N-acetylneuraminyl)-D-galactosyl-D-glucosylceramide <=> GM3. N-Acetyl-D-galactosaminyl-(N-acetylneuraminyl)-D-galactosyl-D-glucosylceramide + H2O <=> GM3 + N-Acetyl-D-galactosamine (R04586, EC 3.2.1.52). Catalysed by hexosaminidase: HEC60_20250.
Phenylpropanoate <=> cis-3-(Carboxy-ethyl)-3,5-cyclo-hexadiene-1,2-diol. Phenylpropanoate + Oxygen + NADH + H+ <=> cis-3-(Carboxy-ethyl)-3,5-cyclo-hexadiene-1,2-diol + NAD+ (R06782, EC 1.14.12.19). Catalysed by 3-phenylpropionate/trans-cinnamate dioxygenase ferredoxin reductase component: HEC60_14205.
Se-Methyl-L-selenocysteine <=> Methaneselenol. Se-Methyl-L-selenocysteine + H2O <=> Pyruvate + Ammonia + Methaneselenol (R09366, EC 4.4.1.1). Catalysed by cystathionine gamma-lyase: HEC60_14850.
L-Selenocysteine <=> L-Selenocystathionine. O-Phosphorylhomoserine + L-Selenocysteine <=> L-Selenocystathionine + Orthophosphate (R04944, EC 2.5.1.48). Catalysed by cystathionine gamma-synthase: metB.
L-Selenocystathionine <=> Selenohomocysteine. L-Selenocystathionine + H2O <=> Selenohomocysteine + Ammonia + Pyruvate (R04941, EC 4.4.1.13). Catalysed by cysteine-S-conjugate beta-lyase: metC; cysteine-S-conjugate beta-lyase: HEC60_06375, HEC60_14545, HEC60_15180.
Selenohomocysteine <=> L-Selenomethionine. Selenohomocysteine + 5-Methyltetrahydropteroyltri-L-glutamate <=> L-Selenomethionine + Tetrahydropteroyltri-L-glutamate (R09365, EC 2.1.1.13, 2.1.1.14). Catalysed by 5-methyltetrahydrofolate--homocysteine methyltransferase: metH; 5-methyltetrahydropteroyltriglutamate--homocysteine methyltransferase: metE.
L-Selenomethionine <=> Methaneselenol. L-Selenomethionine + H2O <=> Methaneselenol + Ammonia + 2-Oxobutanoate (R04770, EC 4.4.1.1, 4.4.1.11). Catalysed by cystathionine gamma-lyase: HEC60_14850; methionine-gamma-lyase: megL.
L-Selenomethionine <=> Selenomethionyl-tRNA(Met). ATP + L-Selenomethionine + tRNA(Met) <=> AMP + Diphosphate + Selenomethionyl-tRNA(Met) (R04773, EC 6.1.1.10). Catalysed by methionyl-tRNA synthetase: metG (HEC60_10175).
L-Selenocysteine <=> L-Selenocystathionine. O-Succinyl-L-homoserine + L-Selenocysteine <=> L-Selenocystathionine + Succinate (R04946, EC 2.5.1.48). Catalysed by cystathionine gamma-synthase: metB.
GA2 <=> Lactosylceramide. GA2 + H2O <=> Lactosylceramide + N-Acetyl-D-galactosamine (R03492, EC 3.2.1.52). Catalysed by hexosaminidase: HEC60_20250.
2',3'-Cyclic GMP <=> Guanosine 3'-phosphate. 2',3'-Cyclic GMP + H2O <=> Guanosine 3'-phosphate (R05135, EC 3.1.4.16). Catalysed by 2',3'-cyclic-nucleotide 2'-phosphodiesterase / 3'-nucleotidase: HEC60_20030.
Guanosine 3'-phosphate <=> Guanosine. Guanosine 3'-phosphate + H2O <=> Guanosine + Orthophosphate (R02148, EC 3.1.3.6). Catalysed by 2',3'-cyclic-nucleotide 2'-phosphodiesterase / 3'-nucleotidase: HEC60_20030; 5'/3'-nucleotidase: surE.
trans-3-Chloroallyl aldehyde <=> trans-3-Chloro-2-propene-1-ol. trans-3-Chloro-2-propene-1-ol + NAD+ <=> trans-3-Chloroallyl aldehyde + NADH + H+ (R05233, EC 1.1.1.1). Catalysed by S-(hydroxymethyl)glutathione dehydrogenase / alcohol dehydrogenase: HEC60_05300; acetaldehyde dehydrogenase / alcohol dehydrogenase: adhE; alcohol dehydrogenase: yiaY, fucO.
cis-3-Chloroallyl aldehyde <=> cis-3-Chloro-2-propene-1-ol. cis-3-Chloro-2-propene-1-ol + NAD+ <=> cis-3-Chloroallyl aldehyde + NADH + H+ (R05234, EC 1.1.1.1). Catalysed by S-(hydroxymethyl)glutathione dehydrogenase / alcohol dehydrogenase: HEC60_05300; acetaldehyde dehydrogenase / alcohol dehydrogenase: adhE; alcohol dehydrogenase: yiaY, fucO.
cis-2-Chloro-4-carboxymethylenebut-2-en-1,4-olide <=> 2-Chloromaleylacetate. cis-2-Chloro-4-carboxymethylenebut-2-en-1,4-olide + H2O <=> 2-Chloromaleylacetate (R05511, EC 3.1.1.45). Catalysed by carboxymethylenebutenolidase: HEC60_18885.
Biuret <=> Urea-1-carboxylate. Biuret + H2O <=> Urea-1-carboxylate + Ammonia (R05563, EC 3.5.1.84). Catalysed by biuret amidohydrolase: HEC60_24180.
Reduced riboflavin <=> Riboflavin. Reduced riboflavin + NADP+ <=> Riboflavin + NADPH + H+ (R05707, EC 1.5.1.41). Catalysed by NAD(P)H-flavin reductase: fre.
Cobalt-precorrin 3 <=> Cobalt-precorrin 4. Cobalt-precorrin 3 + S-Adenosyl-L-methionine <=> Cobalt-precorrin 4 + S-Adenosyl-L-homocysteine (R05809, EC 2.1.1.131). Catalysed by precorrin-3B C17-methyltransferase / cobalt-factor III methyltransferase: HEC60_23195.
D-Sorbitol <=> Sorbitol 6-phosphate. Protein N(pi)-phospho-L-histidine + D-Sorbitol <=> Protein histidine + Sorbitol 6-phosphate (R05820, EC 2.7.1.198). Catalysed by glucitol/sorbitol PTS system EIIA component: srlB (HEC60_03630); glucitol/sorbitol PTS system EIIB component: HEC60_03635; glucitol/sorbitol PTS system EIIC component: srlA (HEC60_03640).
Sorbitol 6-phosphate <=> D-Fructose 6-phosphate. Sorbitol 6-phosphate + NAD+ <=> D-Fructose 6-phosphate + NADH + H+ (R07133, EC 1.1.1.140). Catalysed by sorbitol-6-phosphate 2-dehydrogenase: srlD (HEC60_03625).
L-Allothreonine <=> Glycine. L-Allothreonine <=> Glycine + Acetaldehyde (R06171, EC 4.1.2.48). Catalysed by threonine aldolase: ltaE.
1-(1-Alkenyl)-sn-glycero-3-phosphoethanolamine <=> O-1-Alk-1-enyl-2-acyl-sn-glycero-3-phosphoethanolamine. O-1-Alk-1-enyl-2-acyl-sn-glycero-3-phosphoethanolamine + H2O <=> 1-(1-Alkenyl)-sn-glycero-3-phosphoethanolamine + Carboxylate (R07379, EC 3.1.1.4). Catalysed by phospholipase A1/A2: pldA.
(R)-Lipoate <=> Lipoyl-AMP. ATP + (R)-Lipoate <=> Diphosphate + Lipoyl-AMP (R07770, EC 6.3.1.20). Catalysed by lipoate---protein ligase: lplA.
4-Fluoromuconolactone <=> 2-Maleylacetate. 4-Fluoromuconolactone + H2O <=> 2-Maleylacetate + Hydrofluoric acid (R08121, EC 3.1.1.45). Catalysed by carboxymethylenebutenolidase: HEC60_18885.
N-Acetyl-D-galactosamine <=> N-Acetyl-D-galactosamine 6-phosphate. N-Acetyl-D-galactosamine + Protein N(pi)-phospho-L-histidine <=> N-Acetyl-D-galactosamine 6-phosphate + Protein histidine (R08366, EC 2.7.1.-). Catalysed by N-acetylgalactosamine PTS system EIIA component: HEC60_15155; N-acetylgalactosamine PTS system EIIB component: agaV (HEC60_15140); N-acetylgalactosamine PTS system EIIC component: HEC60_15145; N-acetylgalactosamine PTS system EIID component: HEC60_15150.
N-Acetyl-D-galactosamine 6-phosphate <=> D-Galactosamine 6-phosphate. N-Acetyl-D-galactosamine 6-phosphate + H2O <=> D-Galactosamine 6-phosphate + Acetate (R05168, EC 3.5.1.-). Catalysed by N-acetylgalactosamine-6-phosphate deacetylase: nagA (HEC60_15160).
D-Galactosamine <=> D-Galactosamine 6-phosphate. D-Galactosamine + Protein N(pi)-phospho-L-histidine <=> D-Galactosamine 6-phosphate + Protein histidine (R08367, EC 2.7.1.-). Catalysed by N-acetylgalactosamine PTS system EIIA component: HEC60_15155.
Ethanol <=> Acetaldehyde. Ethanol + Ubiquinone <=> Acetaldehyde + Ubiquinol (R09479, EC 1.1.5.5). Catalysed by alcohol dehydrogenase (quinone), cytochrome c subunit: HEC60_20595.
FADH2 <=> FAD. FADH2 + NAD+ <=> FAD + NADH + H+ (R09748, EC 1.5.1.36). Catalysed by flavin reductase (NADH): HEC60_20780.
Reduced riboflavin <=> Riboflavin. Reduced riboflavin + NAD+ <=> Riboflavin + NADH + H+ (R09750, EC 1.5.1.36, 1.5.1.41). Catalysed by flavin reductase (NADH): HEC60_20780; NAD(P)H-flavin reductase: fre.
1D-chiro-Inositol <=> 1-Keto-D-chiro-inositol. 1D-chiro-Inositol + NAD+ <=> 1-Keto-D-chiro-inositol + NADH + H+ (R09951, EC 1.1.1.369). Catalysed by myo-inositol 2-dehydrogenase / D-chiro-inositol 1-dehydrogenase: iolG.
Linamarin <=> Acetone cyanohydrin. Linamarin + H2O <=> Acetone cyanohydrin + beta-D-Glucose (R10040, EC 3.2.1.21). Catalysed by beta-glucosidase: HEC60_04655, bglX.
Biotin sulfoxide <=> Biotin. Biotin sulfoxide + NADPH + H+ <=> Biotin + NADP+ + H2O (R10127, EC 1.-.-.-). Catalysed by biotin/methionine sulfoxide reductase: HEC60_17075.
L-Allothreonine <=> L-2-Amino-3-oxobutanoic acid. L-Allothreonine + NADP+ <=> L-2-Amino-3-oxobutanoic acid + NADPH + H+ (R10851, EC 1.1.1.381). Catalysed by 3-hydroxy acid dehydrogenase / malonic semialdehyde reductase: ydfG.
(S)-2-Aminobutanoate <=> 2-Oxobutanoate. (S)-2-Aminobutanoate + 2-Oxoglutarate <=> 2-Oxobutanoate + L-Glutamate (R10991, EC 2.6.1.42). Catalysed by branched-chain amino acid aminotransferase: HEC60_18620.
(S)-2-Aminobutanoate <=> gamma-L-Glutamyl-L-2-aminobutyrate. ATP + L-Glutamate + (S)-2-Aminobutanoate <=> ADP + Orthophosphate + gamma-L-Glutamyl-L-2-aminobutyrate (R10993, EC 6.3.2.2). Catalysed by glutamate---cysteine ligase: gshA.
gamma-L-Glutamyl-L-2-aminobutyrate <=> Ophthalmate. ATP + gamma-L-Glutamyl-L-2-aminobutyrate + Glycine <=> ADP + Orthophosphate + Ophthalmate (R10994, EC 6.3.2.3). Catalysed by glutathione synthase: gshB.
(R)-Lipoate <=> Enzyme N6-(lipoyl)lysine. ATP + (R)-Lipoate + [Lipoyl-carrier protein]-L-lysine <=> Protein N6-(lipoyl)lysine + AMP + Diphosphate (R11143, EC 6.3.1.20). Catalysed by lipoate---protein ligase: lplA.
H. pylori KDO2-lipid IVA <=> Stearoyl-KDO2-lipid IVA. Octadecanoyl-[acyl-carrier protein] + H. pylori KDO2-lipid IVA <=> Stearoyl-KDO2-lipid IVA + Acyl-carrier protein (R12193, EC 2.3.1.-). Catalysed by Kdo2-lipid IVA lauroyltransferase/acyltransferase: HEC60_02620.
Acyl-[acyl-carrier protein] <=> Acyl phosphate. Acyl-[acyl-carrier protein] + Orthophosphate <=> Acyl phosphate + Acyl-carrier protein (R12240, EC 2.3.1.274). Catalysed by phosphate acyltransferase: plsX (HEC60_02780).
(R)-Lipoate <=> Lipoylprotein. ATP + (R)-Lipoate + Glycine cleavage system H <=> Lipoylprotein + AMP + Diphosphate (R12433, EC 6.3.1.20). Catalysed by lipoate---protein ligase: lplA.
Dihydrolipoate <=> Dihydrolipoyl-AMP. ATP + Dihydrolipoate <=> Dihydrolipoyl-AMP + Diphosphate (R12434). Catalysed by lipoate---protein ligase: lplA.
Daidzin <=> Daidzein. Daidzin + H2O <=> Daidzein + beta-D-Glucose (R13051, EC 3.2.1.21). Catalysed by beta-glucosidase: HEC60_04655, bglX.
Acyl-[acyl-carrier protein] + Malonyl-[acyl-carrier protein] <=> 3-Oxoacyl-[acyl-carrier protein] + CO2 + Acyl-carrier protein (R02768, EC 2.3.1.179, 2.3.1.41). Catalysed by 3-oxoacyl-[acyl-carrier-protein] synthase I: fabB, HEC60_22575; 3-oxoacyl-[acyl-carrier-protein] synthase II: fabF, HEC60_22560.

[Other genes on the map]
cydX (HEC60_00780): cytochrome bd-I oxidase subunit CydX [K00424; EC 7.1.1.7]
atpB (HEC60_17980): F0F1 ATP synthase subunit [K02108]
atpF (HEC60_17970): F0F1 ATP synthase subunit [K02109]
atpE (HEC60_17975): F0F1 ATP synthase subunit [K02110]
atpA (HEC60_17960): F0F1 ATP synthase subunit alpha [K02111; EC 7.1.2.2, 7.2.2.1]
atpD (HEC60_17950): F0F1 ATP synthase subunit beta [K02112; EC 7.1.2.2, 7.2.2.1]
atpH (HEC60_17965): F0F1 ATP synthase subunit delta [K02113]
atpC (HEC60_17945): F0F1 ATP synthase subunit epsilon [K02114]
atpG (HEC60_17955): F0F1 ATP synthase subunit gamma [K02115]
HEC60_22990: cytochrome o ubiquinol oxidase subunit III [K02299]
HEC60_22985: cytochrome o ubiquinol oxidase subunit IV [K02300]
fucU (HEC60_15675): L-fucose mutarotase [K02431; EC 5.1.3.29]
nagB (HEC60_00580): glucosamine-6-phosphate deaminase [K02564; EC 3.5.99.6]
HEC60_17375: glycosyltransferase [K02840; EC 2.4.1.-]
rfaC (HEC60_17360): lipopolysaccharide heptosyltransferase RfaC [K02841; EC 2.4.99.23]
HEC60_17030: glycosyltransferase family 9 protein [K02843; EC 2.4.99.24]
rfaF (HEC60_17355): ADP-heptose--LPS heptosyltransferase RfaF [K02843; EC 2.4.99.24]
HEC60_17390: glycosyltransferase family 4 protein [K02844; EC 2.4.1.-]
HEC60_17370: O-antigen ligase family protein [K02847; EC 2.4.99.26]
rfaQ (HEC60_17385): putative lipopolysaccharide heptosyltransferase III [K02849; EC 2.4.99.25]
HEC60_07695: cytochrome [K03532]
ftsI (HEC60_04490): peptidoglycan glycosyltransferase FtsI [K03587; EC 3.4.16.4]
HEC60_21605: peptidoglycan glycosyltransferase FtsI [K03587; EC 3.4.16.4]
HEC60_24190: hypothetical protein [K03587; EC 3.4.16.4]
mtgA (HEC60_15510): monofunctional biosynthetic peptidoglycan transglycosylase [K03814; EC 2.4.99.28]
HEC60_02870: NAD(P)/FAD-dependent oxidoreductase [K03885; EC 1.6.5.9]
HEC60_05645: NAD(P)/FAD-dependent oxidoreductase [K03885; EC 1.6.5.9]
mrcB (HEC60_21900): bifunctional glycosyl transferase/transpeptidase [K05365; EC 2.4.99.28, 3.4.16.4]
mrcA (HEC60_16390): peptidoglycan glycosyltransferase/peptidoglycan DD-transpeptidase MrcA [K05366; EC 2.4.99.28, 3.4.16.4]
pbpC (HEC60_11910): peptidoglycan glycosyltransferase PbpC [K05367; EC 2.4.99.28]
mrdA (HEC60_00430): peptidoglycan DD-transpeptidase MrdA [K05515; EC 3.4.16.4]
dacA (HEC60_00415): D-alanyl-D-alanine carboxypeptidase DacA [K07258; EC 3.4.16.4]
dacC (HEC60_01320): serine-type D-Ala-D-Ala carboxypeptidase [K07258; EC 3.4.16.4]
dacD (HEC60_09730): serine-type D-Ala-D-Ala carboxypeptidase DacD [K07258; EC 3.4.16.4]
dacB (HEC60_15385): serine-type D-Ala-D-Ala carboxypeptidase [K07259; EC 3.4.16.4, 3.4.21.-]
HEC60_06070: peptidase C45 [K19200]
HEC60_15240: SCP2 domain-containing protein [K24843]

[Modules complete in this genome]
Valine/isoleucine biosynthesis, pyruvate => valine / 2-oxobutanoate => isoleucine (M00019)
Serine biosynthesis, glycerate-3P => serine (M00020)
Cysteine biosynthesis, serine => cysteine (M00021)
Shikimate pathway, phosphoenolpyruvate + erythrose-4P => chorismate (M00022)
Tryptophan biosynthesis, chorismate => tryptophan (M00023)
Phenylalanine biosynthesis, chorismate => phenylpyruvate => phenylalanine (M00024)
Tyrosine biosynthesis, chorismate => HPP => tyrosine (M00025)
Riboflavin biosynthesis, plants and bacteria, GTP => riboflavin/FMN/FAD (M00125)
Tetrahydrofolate biosynthesis, GTP => THF (M00126)
Fumarate reductase, prokaryotes (M00150)
Histidine biosynthesis, PRPP => histidine (M00026)
Ornithine biosynthesis, glutamate => ornithine (M00028)
Thiamine biosynthesis, prokaryotes, AIR (+ DXP/tyrosine) => TMP/TPP (M00127)
De novo purine biosynthesis, PRPP + glutamine => IMP (M00048)
Adenine ribonucleotide biosynthesis, IMP => ADP,ATP (M00049)
Guanine ribonucleotide biosynthesis, IMP => GDP,GTP (M00050)
De novo pyrimidine biosynthesis, glutamine (+ PRPP) => UMP (M00051)
Pyrimidine ribonucleotide biosynthesis, UMP => UDP/UTP,CDP/CTP (M00052)
Deoxyribonucleotide biosynthesis, ADP/GDP/CDP/UDP => dATP/dGTP/dCTP/dUTP (M00053)
beta-Oxidation, acyl-CoA synthesis (M00086)
Polyamine biosynthesis, arginine => agmatine => putrescine => spermidine (M00133)
GABA biosynthesis, prokaryotes, putrescine => GABA (M00136)
KDO2-lipid A biosynthesis, Raetz pathway, LpxL-LpxM type (M00060)
Glucuronate degradation, glucuronate => pyruvate + glyceraldehyde-3P (M00061)
CMP-KDO biosynthesis, ribulose-5P => CMP-KDO (M00063)
ADP-LDmanHep biosynthesis, sedoheptulose-7P => ADP-LDmanHep (M00064)
Cytochrome bd ubiquinol oxidase (M00153)
Cysteine biosynthesis, homocysteine + serine => cysteine (M00338)
Histidine degradation, histidine => N-formiminoglutamate => glutamate (M00045)
NADH:quinone oxidoreductase, prokaryotes (M00144)
Succinate dehydrogenase, prokaryotes (M00149)
Citrate cycle, first carbon oxidation, oxaloacetate => 2-oxoglutarate (M00010)
Citrate cycle, second carbon oxidation, 2-oxoglutarate => oxaloacetate (M00011)
Glyoxylate cycle (M00012)
Glycolysis, core module involving three-carbon compounds (M00002)
Gluconeogenesis, oxaloacetate => fructose-6P (M00003)
Pentose phosphate pathway (Pentose phosphate cycle) (M00004)
PRPP biosynthesis, ribose-5P => PRPP (M00005)
Pentose phosphate pathway, oxidative phase, glucose-6P => ribulose-5P (M00006)
Glycolysis (Embden-Meyerhof pathway), glucose => pyruvate (M00001)
NAD biosynthesis, aspartate => quinolinate => NAD (M00115)
Menaquinone biosynthesis, chorismate (+ polyprenyl-PP) => menaquinol (M00116)
Ubiquinone biosynthesis, prokaryotes, chorismate (+ polyprenyl-PP) => ubiquinol (M00117)
Glutathione biosynthesis, glutamate => glutathione (M00118)
Pantothenate biosynthesis, valine/L-aspartate => pantothenate (M00119)
Pentose phosphate pathway, non-oxidative phase, fructose-6P => ribose-5P (M00007)
Entner-Doudoroff pathway, glucose-6P => glyceraldehyde-3P + pyruvate (M00008)
Citrate cycle (TCA cycle, Krebs cycle) (M00009)
Proline biosynthesis, glutamate => proline (M00015)
Lysine biosynthesis, succinyl-DAP pathway, aspartate => lysine (M00016)
Methionine biosynthesis, aspartate => homoserine => methionine (M00017)
Threonine biosynthesis, aspartate => homoserine => threonine (M00018)
Coenzyme A biosynthesis, pantothenate => CoA (M00120)
Heme biosynthesis, plants and bacteria, glutamate => heme (M00121)
Cobalamin biosynthesis, cobyrinate a,c-diamide => cobalamin (M00122)
Biotin biosynthesis, pimeloyl-ACP/CoA => biotin (M00123)
Pyridoxal phosphate biosynthesis, erythrose-4P => pyridoxal-P (M00124)
Assimilatory sulfate reduction, sulfate => H2S (M00176)
Homoprotocatechuate degradation, homoprotocatechuate => 2-oxohept-3-enedioate (M00533)
UDP-Glc biosynthesis, Glc => UDP-Glc (M00549)
Ascorbate degradation, ascorbate => D-xylulose-5P (M00550)
Galactonate degradation, De Ley-Doudoroff pathway, galactonate => glycerate-3P (M00552)
Glycine cleavage system (M00621)
Galactose degradation, Leloir pathway, galactose => alpha-D-glucose-1P (M00632)
Und-P-alpha-L-Ara4N biosynthesis, UDP-Glc => UDP-L-Ara4FN => Und-P-alpha-L-Ara4N (M00761)
Cytochrome o ubiquinol oxidase (M00417)
UDP-Gal biosynthesis, Gal => UDP-Gal (M00554)
Dissimilatory nitrate reduction, nitrate => ammonia (M00530)
Isoleucine biosynthesis, threonine => 2-oxobutanoate => isoleucine (M00570)
Pimeloyl-ACP biosynthesis, BioC-BioH pathway, malonyl-ACP => pimeloyl-ACP (M00572)
Galacturonate degradation, bacteria, galacturonate => pyruvate + glyceraldehyde-3P (M00631)
F-type ATPase, prokaryotes and chloroplasts (M00157)
Phosphate acetyltransferase-acetate kinase pathway, acetyl-CoA => acetate (M00579)
Leucine biosynthesis, 2-oxoisovalerate => 2-oxoisocaproate (M00432)
Fatty acid biosynthesis, initiation (M00082)
Fatty acid biosynthesis, elongation (M00083)
CAM (Crassulacean acid metabolism), dark (M00168)
Pyruvate oxidation, pyruvate => acetyl-CoA (M00307)
beta-Oxidation (M00087)
Phosphatidylethanolamine (PE) biosynthesis, PA => PS => PE (M00093)
Arginine biosynthesis, ornithine => arginine (M00844)
Siroheme biosynthesis, glutamyl-tRNA => siroheme (M00846)
Glycogen degradation, glycogen => glucose-6P (M00855)
Glycogen biosynthesis, glucose-1P => glycogen/starch (M00854)
Arginine succinyltransferase pathway, arginine => glutamate (M00879)
Lipoic acid biosynthesis, plants and bacteria, octanoyl-ACP => dihydrolipoyl-E2/H (M00881)
Molybdenum cofactor biosynthesis, GTP => molybdenum cofactor (M00880)
Phenylacetate degradation, phenylaxetate => acetyl-CoA/succinyl-CoA (M00878)
Pyrimidine deoxyribonucleotide biosynthesis, UDP => dTTP (M00938)
Proline degradation, proline => glutamate (M00970)
Guanine ribonucleotide degradation, GMP => Urate (M00959)
UDP-GlcNAc biosynthesis, prokaryotes, Fru-6P => UDP-GlcNAc (M00909)
Adenine ribonucleotide degradation, AMP => Urate (M00958)
Aerobactin biosynthesis, lysine => aerobactin (M00918)
Thiamine salvage pathway, HMP/HET => TMP (M00899)
Ubiquinone biosynthesis, O2-independent, prokaryotes, chorismate (+ polyprenyl-PP) => ubiquinol (M00989)
UDP-MurNAc biosynthesis, Fru-6P => UDP-MurNAc (M00995)
GDP-L-Fuc biosynthesis, GDP-Man => GDP-L-Fuc (M01016)
PreQ1 biosynthesis, GTP => 7-Aminomethyl-7-deazaguanine (M00988)
UDP-GlcA/GalA biosynthesis, UDP-Glc => UDP-GlcA => UDP-GalA (M00999)
UDP-QuiNAc biosynthesis, UDP-GlcNAc => UDP-QuiNAc (M01009)
UDP-ManNAcA biosynthesis, UDP-GlcNAc => UDP-ManNAcA (M01014)
dTDP-D-Fuc4NAc biosynthesis, Glc-1P => dTDP-D-Fuc4NAc (M01025)
GDP-Man biosynthesis, Fru-6P => GDP-Man (M01000)

[Related pathways]
Glycolysis / Gluconeogenesis; Citrate cycle (TCA cycle); Pentose phosphate pathway; Pentose and glucuronate interconversions; Fructose and mannose metabolism; Galactose metabolism; Ascorbate and aldarate metabolism; Fatty acid biosynthesis; Fatty acid degradation; Ubiquinone and other terpenoid-quinone biosynthesis; Oxidative phosphorylation; Arginine biosynthesis; Purine metabolism; Pyrimidine metabolism; Alanine, aspartate and glutamate metabolism; Glycine, serine and threonine metabolism; Monobactam biosynthesis; Cysteine and methionine metabolism; Valine, leucine and isoleucine degradation; Valine, leucine and isoleucine biosynthesis; Lysine biosynthesis; Lysine degradation; Arginine and proline metabolism; Carbapenem biosynthesis; Histidine metabolism; Tyrosine metabolism; Phenylalanine metabolism; Chlorocyclohexane and chlorobenzene degradation; Benzoate degradation; Fluorobenzoate degradation; Tryptophan metabolism; Phenylalanine, tyrosine and tryptophan biosynthesis; Novobiocin biosynthesis; Phenazine biosynthesis; beta-Alanine metabolism; Taurine and hypotaurine metabolism; Phosphonate and phosphinate metabolism; Selenocompound metabolism; Cyanoamino acid metabolism; D-Amino acid metabolism; Glutathione metabolism; Starch and sucrose metabolism; Other glycan degradation; Amino sugar and nucleotide sugar metabolism; Streptomycin biosynthesis; Polyketide sugar unit biosynthesis; Acarbose and validamycin biosynthesis; Lipopolysaccharide biosynthesis; O-Antigen nucleotide sugar biosynthesis; O-Antigen repeat unit biosynthesis; Exopolysaccharide biosynthesis; Peptidoglycan biosynthesis; Teichoic acid biosynthesis; Glycerolipid metabolism; Inositol phosphate metabolism; Glycerophospholipid metabolism; Ether lipid metabolism; alpha-Linolenic acid metabolism; Sphingolipid metabolism; Pyruvate metabolism; Toluene degradation; Chloroalkane and chloroalkene degradation; Naphthalene degradation; Aminobenzoate degradation; Glyoxylate and dicarboxylate metabolism; Nitrotoluene degradation; Propanoate metabolism; Butanoate metabolism; C5-Branched dibasic acid metabolism; One carbon pool by folate; Methane metabolism; Carbon fixation by Calvin cycle; Other carbon fixation pathways; Thiamine metabolism; Riboflavin metabolism; Vitamin B6 metabolism; Nicotinate and nicotinamide metabolism; Pantothenate and CoA biosynthesis; Biotin metabolism; Lipoic acid metabolism; Folate biosynthesis; Porphyrin metabolism; Terpenoid backbone biosynthesis; Pinene, camphor and geraniol degradation; Nitrogen metabolism; Sulfur metabolism; Caprolactam degradation; Degradation of flavonoids; Biosynthesis of various other secondary metabolites; Biosynthesis of various plant secondary metabolites; Biosynthesis of unsaturated fatty acids; Biosynthesis of siderophore group nonribosomal peptides
